phospholipid biosynthesis CL(16:1(9Z)/14:0/16:1(9Z)/14:0) (PW001419)

Organism: Escherichia coli K-12 MG1655
Source: ECMDB

Reactions of these enzymes among the pathway's metabolites:
1. Dihydroxyacetone phosphate + Hydrogen Ion + NADPH => NADP + Glycerol 3-phosphate; enzyme: Glycerol-3-phosphate dehydrogenase [NAD(P)+] (gpsA)
2. 2 DG(16:1(9Z)/14:0/0:0) + Cytidine triphosphate + Hydrogen Ion => 2 CDP-DG(16:1(9Z)/14:0) + Pyrophosphate; enzyme: Phosphatidate cytidylyltransferase (cdsA)
3. DG(19:1(9Z)/18:1(9Z)/0:0) + Hydrogen Ion + Cytidine triphosphate => Pyrophosphate + CDP-DG(19:1(9Z)/18:1(9Z)); enzyme: Phosphatidate cytidylyltransferase (cdsA)
4. CDP-DG(19:1(9Z)/18:1(9Z)) + Glycerol 3-phosphate => Hydrogen Ion + Cytidine monophosphate + PGP(18:1(9Z)/18:1(9Z)); enzyme: CDP-diacylglycerol--glycerol-3-phosphate 3-phosphatidyltransferase (pgsA)
5. CDP-DG(19:1(9Z)/18:1(9Z)) + Glycerol 3-phosphate => PGP(14:0/14:0) + Cytidine monophosphate + Hydrogen Ion; enzyme: CDP-diacylglycerol--glycerol-3-phosphate 3-phosphatidyltransferase (pgsA)
6. PGP(14:0/14:0) + Water => PG(14:0/14:0) + Phosphate; enzyme: Phosphatidylglycerophosphatase A (pgpA), Phosphatidylglycerophosphatase B (pgpB)
7. Hydrogen Ion + PS(16:1(9Z)/16:1(9Z)) => PE(16:1(9Z)/16:1(9Z)) + Carbon dioxide; enzyme: Phosphatidylserine decarboxylase proenzyme (psd)
8. PG(14:0/14:0) + PE(16:1(9Z)/16:1(9Z)) => CL(16:1(9Z)/14:0/16:1(9Z)/14:0) + Ethanolamine; enzyme: Cardiolipin synthase C (clsC)

Proteins:
1-acyl-sn-glycerol-3-phosphate acyltransferase (plsC, b3018, P26647); Acyl carrier protein (acpP, b1094, P0A6A8); CDP-diacylglycerol--glycerol-3-phosphate 3-phosphatidyltransferase (pgsA, b1912, P0ABF8); CDP-diacylglycerol--serine O-phosphatidyltransferase (pssA, b2585, P23830); Cardiolipin synthase (cls, b1249, P0A6H8); Cardiolipin synthase C (clsC, b1046, P75919); Glycerol-3-phosphate acyltransferase (plsB, b4041, P0A7A7); Glycerol-3-phosphate dehydrogenase [NAD(P)+] (gpsA, b3608, P0A6S7); Phosphatidate cytidylyltransferase (cdsA, b0175, P0ABG1); Phosphatidylglycerophosphatase A (pgpA, b0418, P18200); Phosphatidylglycerophosphatase B (pgpB, b1278, P0A924); Phosphatidylserine decarboxylase proenzyme (psd, b4160, P0A8K1); Putative cardiolipin synthase ybhO (ybhO, b0789, P0AA84)

Metabolites:
CDP-DG(16:1(9Z)/14:0); CDP-DG(19:1(9Z)/18:1(9Z)); CL(16:1(9Z)/14:0/16:1(9Z)/14:0); Carbon dioxide; Coenzyme A; Cytidine monophosphate; Cytidine triphosphate; DG(16:1(9Z)/14:0/0:0); DG(19:1(9Z)/18:1(9Z)/0:0); Dihydroxyacetone phosphate; Ethanolamine; Glycerol; Glycerol 3-phosphate; Hydrogen ion; L-Serine; LPA(18:1(9Z)/0:0); NADP; NADPH; Octadecenoyl-CoA (N-C18:1CoA); PE(16:1(9Z)/16:1(9Z)); PG(14:0/14:0); PGP(14:0/14:0); PGP(18:1(9Z)/18:1(9Z)); PS(16:1(9Z)/16:1(9Z)); PS(19:iso/18:1(9Z)); Phosphate; Pyrophosphate; Stearoyl-CoA; Water